Carbon metabolism - Anoxybacillus sp. B2M1
KEGG pathway anm01200
Organism: Anoxybacillus sp. B2M1 (Prokaryotes > Bacteria > Bacilli > Anoxybacillus)
Projected from a reference pathway through KEGG orthologs, so not all of it need apply to this organism.
Class: Pathway map

Carbon metabolism is the most basic aspect of life. This map presents an overall view of central carbon metabolism, where the number of carbons is shown for each compound denoted by a circle, excluding a cofactor (CoA, CoM, THF, or THMPT) that is replaced by an asterisk. The map contains carbon utilization pathways of glycolysis (map00010), pentose phosphate pathway (map00030), and citrate cycle (map00020), and six known carbon fixation pathways (map00710 and map00720) as well as some pathways of methane metabolism (map00680). The six carbon fixation pathways are: (1) reductive pentose phosphate cycle (Calvin cycle) in plants and cyanobacteria that perform oxygenic photosynthesis, (2) reductive citrate cycle in photosynthetic green sulfur bacteria and some chemolithoautotrophs, (3) 3-hydroxypropionate bi-cycle in photosynthetic green nonsulfur bacteria, two variants of 4-hydroxybutyrate pathways in Crenarchaeota called (4) hydroxypropionate-hydroxybutyrate cycle and (5) dicarboxylate-hydroxybutyrate cycle, and (6) reductive acetyl-CoA pathway in methanogenic bacteria.

[Glycolysis (Embden-Meyerhof pathway), glucose => pyruvate (module M00001, complete in this genome)]
1. alpha-D-Glucose => alpha-D-Glucose 6-phosphate. ATP + alpha-D-Glucose <=> ADP + alpha-D-Glucose 6-phosphate (R01786, EC 2.7.1.2). Catalysed by glucokinase: glcK (GFC28_3724).
2. alpha-D-Glucose 6-phosphate <=> D-Fructose 6-phosphate (R13199, EC 5.3.1.9). Catalysed by glucose-6-phosphate isomerase: pgi (GFC28_3245).
3. D-Fructose 6-phosphate => D-Fructose 1,6-bisphosphate. ATP + D-Fructose 6-phosphate <=> ADP + D-Fructose 1,6-bisphosphate (R00756, EC 2.7.1.11). Catalysed by 6-phosphofructokinase 1: pfkA (GFC28_3411).
4. D-Fructose 1,6-bisphosphate <=> Glycerone phosphate + D-Glyceraldehyde 3-phosphate (R01068, EC 4.1.2.13). Catalysed by fructose-bisphosphate aldolase, class II: GFC28_278, fba (GFC28_2793).
5. Glycerone phosphate <=> D-Glyceraldehyde 3-phosphate. D-Glyceraldehyde 3-phosphate <=> Glycerone phosphate (R01015, EC 5.3.1.1). Catalysed by triosephosphate isomerase (TIM): tpiA (GFC28_3091).
6. D-Glyceraldehyde 3-phosphate <=> 3-Phospho-D-glyceroyl phosphate. D-Glyceraldehyde 3-phosphate + Orthophosphate + NAD+ <=> 3-Phospho-D-glyceroyl phosphate + NADH + H+ (R01061, EC 1.2.1.12, 1.2.1.59). Catalysed by glyceraldehyde 3-phosphate dehydrogenase (phosphorylating): gap (GFC28_3089); glyceraldehyde-3-phosphate dehydrogenase (NAD(P)+) (phosphorylating): gap (GFC28_3425). Alternatively: D-Glyceraldehyde 3-phosphate + Orthophosphate + NADP+ <=> 3-Phospho-D-glyceroyl phosphate + NADPH + H+ (R01063, EC 1.2.1.59). Catalysed by glyceraldehyde-3-phosphate dehydrogenase (NAD(P)+) (phosphorylating): gap.
7. 3-Phospho-D-glyceroyl phosphate <=> 3-Phospho-D-glycerate. ATP + 3-Phospho-D-glycerate <=> ADP + 3-Phospho-D-glyceroyl phosphate (R01512, EC 2.7.2.3). Catalysed by phosphoglycerate kinase: pgk (GFC28_3090).
8. 3-Phospho-D-glycerate <=> 2-Phospho-D-glycerate. 2-Phospho-D-glycerate <=> 3-Phospho-D-glycerate (R01518, EC 5.4.2.11, 5.4.2.12). Catalysed by 2,3-bisphosphoglycerate-dependent phosphoglycerate mutase: GFC28_23; 2,3-bisphosphoglycerate-independent phosphoglycerate mutase: gpmI (GFC28_3092).
9. 2-Phospho-D-glycerate <=> Phosphoenolpyruvate. 2-Phospho-D-glycerate <=> Phosphoenolpyruvate + H2O (R00658, EC 4.2.1.11). Catalysed by enolase 1/2/3: eno (GFC28_3093).
10. Phosphoenolpyruvate => Pyruvate. ATP + Pyruvate <=> ADP + Phosphoenolpyruvate (R00200, EC 2.7.1.40). Catalysed by pyruvate kinase: pyk (GFC28_3412).

[Citrate cycle (TCA cycle, Krebs cycle) (module M00009, complete in this genome)]
1. Acetyl-CoA + Oxaloacetate <=> Citrate. Citrate + CoA <=> Acetyl-CoA + H2O + Oxaloacetate (R00351, EC 2.3.3.1, 2.3.3.5). Catalysed by citrate synthase: mmgD (GFC28_2080), citZ (GFC28_3416).
2. Citrate => Isocitrate. Citrate <=> cis-Aconitate + H2O (R01325, EC 4.2.1.3). Catalysed by aconitate hydratase: acnA (GFC28_1075). Then: Isocitrate <=> cis-Aconitate + H2O (R01900, EC 4.2.1.3). Catalysed by aconitate hydratase: acnA. Alternatively: Citrate <=> Isocitrate (R01324, EC 4.2.1.3). Catalysed by aconitate hydratase: acnA.
3. Isocitrate => 2-Oxoglutarate. Isocitrate + NADP+ <=> Oxalosuccinate + NADPH + H+ (R01899, EC 1.1.1.42). Catalysed by isocitrate dehydrogenase: icd (GFC28_3417). Then: Oxalosuccinate <=> 2-Oxoglutarate + CO2 (R00268, EC 1.1.1.42). Catalysed by isocitrate dehydrogenase: icd. Alternatively: Isocitrate + NADP+ <=> 2-Oxoglutarate + CO2 + NADPH + H+ (R00267, EC 1.1.1.42). Catalysed by isocitrate dehydrogenase: icd.
4. 2-Oxoglutarate + Enzyme N6-(lipoyl)lysine => [Dihydrolipoyllysine-residue succinyltransferase] S-succinyldihydrolipoyllysine. 2-Oxoglutarate + Thiamin diphosphate <=> 3-Carboxy-1-hydroxypropyl-ThPP + CO2 (R00621, EC 1.2.4.2). Catalysed by 2-oxoglutarate dehydrogenase E1 component: sucA (GFC28_684). Then: 3-Carboxy-1-hydroxypropyl-ThPP + Enzyme N6-(lipoyl)lysine <=> [Dihydrolipoyllysine-residue succinyltransferase] S-succinyldihydrolipoyllysine + Thiamin diphosphate (R03316, EC 1.2.4.2). Catalysed by 2-oxoglutarate dehydrogenase E1 component: sucA. Alternatively: 2-Oxoglutarate + Enzyme N6-(lipoyl)lysine <=> [Dihydrolipoyllysine-residue succinyltransferase] S-succinyldihydrolipoyllysine + CO2 (R01700, EC 1.2.4.2). Catalysed by 2-oxoglutarate dehydrogenase E1 component: sucA.
5. [Dihydrolipoyllysine-residue succinyltransferase] S-succinyldihydrolipoyllysine => Succinyl-CoA + Enzyme N6-(dihydrolipoyl)lysine. Succinyl-CoA + Enzyme N6-(dihydrolipoyl)lysine <=> CoA + [Dihydrolipoyllysine-residue succinyltransferase] S-succinyldihydrolipoyllysine (R02570, EC 2.3.1.61). Catalysed by 2-oxoglutarate dehydrogenase E2 component (dihydrolipoamide succinyltransferase): sucB (GFC28_685).
6. Enzyme N6-(dihydrolipoyl)lysine => Enzyme N6-(lipoyl)lysine. Enzyme N6-(dihydrolipoyl)lysine + NAD+ <=> Enzyme N6-(lipoyl)lysine + NADH + H+ (R07618, EC 1.8.1.4). Catalysed by dihydrolipoyl dehydrogenase: lpdA (GFC28_1387), lpdA (GFC28_1611), lpdA (GFC28_3797), lpdA (GFC28_432).
- Alternative to steps 4-5: 2-Oxoglutarate <=> Succinyl-CoA. 2 Reduced ferredoxin + Succinyl-CoA + CO2 + 2 H+ <=> 2 Oxidized ferredoxin + 2-Oxoglutarate + CoA (R01197, EC 1.2.7.11, 1.2.7.3). Catalysed by 2-oxoglutarate/2-oxoacid ferredoxin oxidoreductase subunit alpha: GFC28_1154; 2-oxoglutarate/2-oxoacid ferredoxin oxidoreductase subunit beta: GFC28_1153.
7. Succinyl-CoA <=> Succinate. ATP + Succinate + CoA <=> ADP + Orthophosphate + Succinyl-CoA (R00405, EC 6.2.1.5). Catalysed by succinyl-CoA synthetase alpha subunit: sucD (GFC28_1248); succinyl-CoA synthetase beta subunit: sucC (GFC28_1249).
8. Succinate <=> Fumarate. Quinone + Succinate <=> Hydroquinone + Fumarate (R02164, EC 1.3.5.1). Catalysed by succinate dehydrogenase flavoprotein subunit: sdhA (GFC28_3474); succinate dehydrogenase iron-sulfur subunit: GFC28_3475; succinate dehydrogenase cytochrome b subunit: sdhC (GFC28_3473).
9. Fumarate <=> (S)-Malate. (S)-Malate <=> Fumarate + H2O (R01082, EC 4.2.1.2). Catalysed by fumarate hydratase, class I: GFC28_2111; fumarate hydratase, class II: fumC (GFC28_1603).
10. (S)-Malate => Oxaloacetate. (S)-Malate + NAD+ <=> Oxaloacetate + NADH + H+ (R00342, EC 1.1.1.37). Catalysed by malate dehydrogenase: mdh (GFC28_3418). Alternatively: (S)-Malate + Quinone <=> Oxaloacetate + Hydroquinone (R00361, EC 1.1.5.4). Catalysed by malate dehydrogenase (quinone): mqo (GFC28_1564).

[Methylcitrate cycle (module M00982, complete in this genome)]
1. Oxaloacetate + Propanoyl-CoA <=> 2-Methylcitrate. 2-Methylcitrate + CoA <=> Propanoyl-CoA + Oxaloacetate + H2O (R00931, EC 2.3.3.5). Catalysed by 2-methylcitrate synthase: citZ.
2. 2-Methylcitrate => 2-Methyl-trans-aconitate. Reaction R11263. No gene is listed for this step.
3. 2-Methyl-trans-aconitate => (Z)-But-2-ene-1,2,3-tricarboxylate. Reaction R11264. No gene is listed for this step.
- Alternative to steps 2-3: 2-Methylcitrate => (Z)-But-2-ene-1,2,3-tricarboxylate. 2-Methylcitrate <=> (Z)-But-2-ene-1,2,3-tricarboxylate + H2O (R04424, EC 4.2.1.79). Catalysed by 2-methylcitrate dehydratase: prpD (GFC28_2081).
4. (Z)-But-2-ene-1,2,3-tricarboxylate <=> (2S,3R)-3-Hydroxybutane-1,2,3-tricarboxylate. (2S,3R)-3-Hydroxybutane-1,2,3-tricarboxylate <=> (Z)-But-2-ene-1,2,3-tricarboxylate + H2O (R04425, EC 4.2.1.99). Catalysed by aconitate hydratase A / 2-methylisocitrate dehydratase: acnA.
5. (2S,3R)-3-Hydroxybutane-1,2,3-tricarboxylate <=> Succinate. (2S,3R)-3-Hydroxybutane-1,2,3-tricarboxylate <=> Pyruvate + Succinate (R00409, EC 4.1.3.30). Catalysed by isocitrate/methylisocitrate lyase: aceA (GFC28_1881); methylisocitrate lyase: prpB (GFC28_2082).
6. Succinate <=> Fumarate. Reaction R02164 (sdhA, GFC28_3475, sdhC), as in step 8 of module M00009.
7. Fumarate <=> (S)-Malate. Reaction R01082 (GFC28_2111, fumC), as in step 9 of module M00009.
8. (S)-Malate => Oxaloacetate. Reaction R00342 (mdh), as in step 10 of module M00009. Alternatively: Reaction R00361 (mqo), as in step 10 of module M00009.

[Pentose phosphate pathway, non-oxidative phase, fructose-6P => ribose-5P (module M00007, complete in this genome)]
1. D-Fructose 6-phosphate + D-Glyceraldehyde 3-phosphate <=> D-Erythrose 4-phosphate + D-Xylulose 5-phosphate (R01067, EC 2.2.1.1). Catalysed by transketolase: tkt (GFC28_1087), GFC28_742, GFC28_743.
2. D-Erythrose 4-phosphate + D-Fructose 6-phosphate <=> Sedoheptulose 7-phosphate + D-Glyceraldehyde 3-phosphate. Sedoheptulose 7-phosphate + D-Glyceraldehyde 3-phosphate <=> D-Erythrose 4-phosphate + D-Fructose 6-phosphate (R08575, EC 2.2.1.2). Catalysed by transaldolase: fsa (GFC28_2794).
3. Sedoheptulose 7-phosphate + D-Glyceraldehyde 3-phosphate <=> D-Ribose 5-phosphate + D-Xylulose 5-phosphate (R01641, EC 2.2.1.1). Catalysed by transketolase: tkt, GFC28_742, GFC28_743.
4. D-Xylulose 5-phosphate <=> D-Ribulose 5-phosphate. D-Ribulose 5-phosphate <=> D-Xylulose 5-phosphate (R01529, EC 5.1.3.1). Catalysed by ribulose-phosphate 3-epimerase: rpe (GFC28_1278), rpe (GFC28_340).
5. D-Ribulose 5-phosphate <=> D-Ribose 5-phosphate. D-Ribose 5-phosphate <=> D-Ribulose 5-phosphate (R01056, EC 5.3.1.6). Catalysed by ribose 5-phosphate isomerase B: rpiB (GFC28_2813).

[Formaldehyde assimilation, ribulose monophosphate pathway (module M00345, complete in this genome)]
1. D-Ribulose 5-phosphate + Formaldehyde <=> D-arabino-Hex-3-ulose 6-phosphate (R05338, EC 4.1.2.43). Catalysed by 3-hexulose-6-phosphate synthase: GFC28_662.
2. D-arabino-Hex-3-ulose 6-phosphate <=> D-Fructose 6-phosphate (R05339, EC 5.3.1.27). Catalysed by 6-phospho-3-hexuloisomerase: hxlB (GFC28_663).
3. D-Fructose 6-phosphate => D-Fructose 1,6-bisphosphate. Reaction R00756 (pfkA), as in step 3 of module M00001.
4. D-Fructose 1,6-bisphosphate <=> D-Glyceraldehyde 3-phosphate. Reaction R01068 (GFC28_278, fba), as in step 4 of module M00001.

[Glyoxylate cycle (module M00012, complete in this genome)]
1. Acetyl-CoA + Oxaloacetate <=> Citrate. Reaction R00351 (mmgD, citZ), as in step 1 of module M00009.
2. Citrate => cis-Aconitate. Reaction R01325 (acnA), as in step 2 of module M00009.
3. cis-Aconitate => Isocitrate. Reaction R01900 (acnA), as in step 2 of module M00009.
4. Isocitrate => Glyoxylate. Isocitrate <=> Succinate + Glyoxylate (R00479, EC 4.1.3.1). Catalysed by isocitrate/methylisocitrate lyase: aceA.
5. Acetyl-CoA + Glyoxylate <=> (S)-Malate. (S)-Malate + CoA <=> Acetyl-CoA + H2O + Glyoxylate (R00472, EC 2.3.3.9). Catalysed by malate synthase: glcB (GFC28_1518).
6. (S)-Malate <=> Oxaloacetate. Reaction R00342 (mdh), as in step 10 of module M00009.

[Glycine cleavage system (module M00621, complete in this genome)]
1. Glycine + Lipoylprotein <=> [Protein]-S8-aminomethyldihydrolipoyllysine + CO2 (R03425, EC 1.4.4.2). Catalysed by glycine cleavage system P protein (glycine dehydrogenase) subunit 1: GFC28_3747; glycine cleavage system P protein (glycine dehydrogenase) subunit 2: GFC28_3748.
2. [Protein]-S8-aminomethyldihydrolipoyllysine + Tetrahydrofolate <=> Dihydrolipoylprotein + 5,10-Methylenetetrahydrofolate + Ammonia (R04125, EC 2.1.2.10). Catalysed by glycine cleavage system T protein (aminomethyltransferase): gcvT (GFC28_3746).
3. Dihydrolipoylprotein => Lipoylprotein. Dihydrolipoylprotein + NAD+ <=> Lipoylprotein + NADH + H+ (R03815, EC 1.8.1.4). Catalysed by dihydrolipoyl dehydrogenase: lpdA.
4. From the substrate of step 2: Glycine + Tetrahydrofolate => Ammonia + 5,10-Methylenetetrahydrofolate. Glycine + Tetrahydrofolate + NAD+ <=> 5,10-Methylenetetrahydrofolate + Ammonia + CO2 + NADH + H+ (R01221, EC 1.4.1.27). Catalysed by glycine cleavage system P protein (glycine dehydrogenase) subunit 1: GFC28_3747; glycine cleavage system P protein (glycine dehydrogenase) subunit 2: GFC28_3748; dihydrolipoyl dehydrogenase: lpdA; glycine cleavage system T protein (aminomethyltransferase): gcvT; glycine cleavage system H protein: gcvH (GFC28_3158).

[Cysteine biosynthesis, serine => cysteine (module M00021, complete in this genome)]
1. L-Serine => O-Acetyl-L-serine. L-Serine + Acetyl-CoA <=> O-Acetyl-L-serine + CoA (R00586, EC 2.3.1.30). Catalysed by serine O-acetyltransferase: cysE (GFC28_2569).
2. O-Acetyl-L-serine + Hydrogen sulfide => L-Cysteine. O-Acetyl-L-serine + Hydrogen sulfide <=> L-Cysteine + Acetate (R00897, EC 2.5.1.47). Catalysed by cysteine synthase: cysK (GFC28_2608), cysK (GFC28_498).

[Phosphate acetyltransferase-acetate kinase pathway, acetyl-CoA => acetate (module M00579, complete in this genome)]
1. Acetyl-CoA <=> Acetyl phosphate. Acetyl-CoA + Orthophosphate <=> CoA + Acetyl phosphate (R00230, EC 2.3.1.8). Catalysed by phosphate acetyltransferase: pta (GFC28_2764).
2. Acetyl phosphate <=> Acetate. ATP + Acetate <=> ADP + Acetyl phosphate (R00315, EC 2.7.2.1). Catalysed by acetate kinase: ackA (GFC28_3389).

[Reductive pentose phosphate cycle (Calvin cycle) (module M00165, partly present)]
1. CO2 + D-Ribulose 1,5-bisphosphate => 3-Phospho-D-glycerate. Reaction R00024. No gene is listed for this step.
2. 3-Phospho-D-glycerate <=> 3-Phospho-D-glyceroyl phosphate. Reaction R01512 (pgk), as in step 7 of module M00001.
3. 3-Phospho-D-glyceroyl phosphate <=> D-Glyceraldehyde 3-phosphate. Reaction R01061 (gap), as in step 6 of module M00001. Alternatively: Reaction R01063 (gap), as in step 6 of module M00001.
4. D-Glyceraldehyde 3-phosphate <=> Glycerone phosphate. Reaction R01015 (tpiA), as in step 5 of module M00001.
5. D-Glyceraldehyde 3-phosphate + Glycerone phosphate <=> D-Fructose 1,6-bisphosphate. Reaction R01068 (GFC28_278, fba), as in step 4 of module M00001.
6. D-Fructose 1,6-bisphosphate => D-Fructose 6-phosphate. D-Fructose 1,6-bisphosphate + H2O <=> D-Fructose 6-phosphate + Orthophosphate (R00762, EC 3.1.3.11). Catalysed by fructose-1,6-bisphosphatase II: glpX (GFC28_2796).
7. D-Fructose 6-phosphate + D-Glyceraldehyde 3-phosphate <=> D-Erythrose 4-phosphate + D-Xylulose 5-phosphate. Reaction R01067 (tkt, GFC28_742, GFC28_743), as in step 1 of module M00007.
8. D-Erythrose 4-phosphate + Glycerone phosphate => Sedoheptulose 1,7-bisphosphate. Sedoheptulose 1,7-bisphosphate <=> Glycerone phosphate + D-Erythrose 4-phosphate (R01829, EC 4.1.2.13). Catalysed by fructose-bisphosphate aldolase, class II: GFC28_278, fba.
9. From the product of step 7: D-Erythrose 4-phosphate + D-Fructose 6-phosphate <=> Sedoheptulose 7-phosphate + D-Glyceraldehyde 3-phosphate. Reaction R08575 (fsa), as in step 2 of module M00007.
10. From the product of step 8: Sedoheptulose 1,7-bisphosphate => Sedoheptulose 7-phosphate. Reaction R01845. No gene is listed for this step.
11. Sedoheptulose 7-phosphate + D-Glyceraldehyde 3-phosphate <=> D-Ribose 5-phosphate + D-Xylulose 5-phosphate. Reaction R01641 (tkt, GFC28_742, GFC28_743), as in step 3 of module M00007.
12. D-Ribose 5-phosphate <=> D-Ribulose 5-phosphate. Reaction R01056 (rpiB), as in step 5 of module M00007.
13. From the product of step 11: D-Xylulose 5-phosphate <=> D-Ribulose 5-phosphate. Reaction R01529 (rpe), as in step 4 of module M00007.
14. D-Ribulose 5-phosphate => D-Ribulose 1,5-bisphosphate. Reaction R01523. No gene is listed for this step.

[Pentose phosphate pathway (Pentose phosphate cycle) (module M00004, partly present)]
1. beta-D-Glucose 6-phosphate => D-Glucono-1,5-lactone 6-phosphate. beta-D-Glucose 6-phosphate + NADP+ <=> D-Glucono-1,5-lactone 6-phosphate + NADPH + H+ (R02736, EC 1.1.1.363, 1.1.1.49). Catalysed by glucose-6-phosphate 1-dehydrogenase: zwf (GFC28_21). Alternatively: beta-D-Glucose 6-phosphate + NAD+ <=> D-Glucono-1,5-lactone 6-phosphate + NADH + H+ (R10907, EC 1.1.1.363). Catalysed by glucose-6-phosphate 1-dehydrogenase: zwf.
2. D-Glucono-1,5-lactone 6-phosphate => 6-Phospho-D-gluconate. Reaction R02035. No gene is listed for this step.
3. 6-Phospho-D-gluconate => D-Ribulose 5-phosphate. 6-Phospho-D-gluconate + NADP+ <=> D-Ribulose 5-phosphate + CO2 + NADPH + H+ (R01528, EC 1.1.1.44). Catalysed by 6-phosphogluconate dehydrogenase: gnd (GFC28_17). Alternatively: 6-Phospho-D-gluconate + NAD+ <=> D-Ribulose 5-phosphate + CO2 + NADH + H+ (R10221, EC 1.1.1.343). Catalysed by 6-phosphogluconate dehydrogenase: gnd.
4. D-Ribulose 5-phosphate <=> D-Xylulose 5-phosphate. Reaction R01529 (rpe), as in step 4 of module M00007.
5. From the product of step 3: D-Ribulose 5-phosphate <=> D-Ribose 5-phosphate. Reaction R01056 (rpiB), as in step 5 of module M00007.
6. D-Ribose 5-phosphate + D-Xylulose 5-phosphate <=> Sedoheptulose 7-phosphate + D-Glyceraldehyde 3-phosphate. Reaction R01641 (tkt, GFC28_742, GFC28_743), as in step 3 of module M00007.
7. Sedoheptulose 7-phosphate + D-Glyceraldehyde 3-phosphate <=> D-Erythrose 4-phosphate + D-Fructose 6-phosphate. Reaction R08575 (fsa), as in step 2 of module M00007.
8. D-Erythrose 4-phosphate + D-Xylulose 5-phosphate <=> D-Fructose 6-phosphate + D-Glyceraldehyde 3-phosphate. Reaction R01067 (tkt, GFC28_742, GFC28_743), as in step 1 of module M00007.
9. D-Fructose 6-phosphate <=> alpha-D-Glucose 6-phosphate. Reaction R13199 (pgi), as in step 2 of module M00001.
10. alpha-D-Glucose 6-phosphate <=> beta-D-Glucose 6-phosphate (R02739, EC 5.3.1.9). Catalysed by glucose-6-phosphate isomerase: pgi.

[Reductive citrate cycle (Arnon-Buchanan cycle) (module M00173, partly present)]
1. Acetyl-CoA <=> Pyruvate. 2 Reduced ferredoxin + Acetyl-CoA + CO2 + 2 H+ <=> 2 Oxidized ferredoxin + Pyruvate + CoA (R01196, EC 1.2.7.11). Catalysed by 2-oxoglutarate/2-oxoacid ferredoxin oxidoreductase subunit alpha: GFC28_1154; 2-oxoglutarate/2-oxoacid ferredoxin oxidoreductase subunit beta: GFC28_1153.
2. Pyruvate => Phosphoenolpyruvate. Reaction R00199 or R00206. No gene is listed for this step.
3. Phosphoenolpyruvate => Oxaloacetate. Reaction R00345. No gene is listed for this step.
- Alternative to steps 2-3: Pyruvate => Oxaloacetate. ATP + Pyruvate + HCO3- <=> ADP + Orthophosphate + Oxaloacetate (R00344, EC 6.4.1.1). Catalysed by pyruvate carboxylase: pyc (GFC28_1366).
4. Oxaloacetate <=> (S)-Malate. Reaction R00342 (mdh), as in step 10 of module M00009.
5. (S)-Malate <=> Fumarate. Reaction R01082 (GFC28_2111, fumC), as in step 9 of module M00009.
6. Fumarate <=> Succinate. Reaction R02164 (sdhA, GFC28_3475, sdhC), as in step 8 of module M00009.
7. Succinate <=> Succinyl-CoA. Reaction R00405 (sucD, sucC), as in step 7 of module M00009.
8. Succinyl-CoA <=> 2-Oxoglutarate. Reaction R01197 (GFC28_1154, GFC28_1153), as in the alternative to steps 4-5 of module M00009.
9. 2-Oxoglutarate <=> Isocitrate. Reaction R00267 (icd), as in step 3 of module M00009.
10. Isocitrate => cis-Aconitate. Reaction R01900 (acnA), as in step 2 of module M00009.
11. cis-Aconitate => Citrate. Reaction R01325 (acnA), as in step 2 of module M00009.
12. Citrate => (3S)-Citryl-CoA. Reaction R01322. No gene is listed for this step.
13. (3S)-Citryl-CoA => Oxaloacetate + Acetyl-CoA. Reaction R00354. No gene is listed for this step.

[Semi-phosphorylative Entner-Doudoroff pathway, gluconate => glycerate-3P (module M00308, partly present)]
1. D-Gluconic acid => 2-Dehydro-3-deoxy-D-gluconate. Reaction R01538. No gene is listed for this step.
2. 2-Dehydro-3-deoxy-D-gluconate => 2-Dehydro-3-deoxy-6-phospho-D-gluconate. ATP + 2-Dehydro-3-deoxy-D-gluconate <=> ADP + 2-Dehydro-3-deoxy-6-phospho-D-gluconate (R01541, EC 2.7.1.45). Catalysed by 2-dehydro-3-deoxygluconokinase: GFC28_1029, GFC28_659.
3. 2-Dehydro-3-deoxy-6-phospho-D-gluconate <=> D-Glyceraldehyde 3-phosphate + Pyruvate (R05605, EC 4.1.2.14). Catalysed by 2-dehydro-3-deoxyphosphogluconate aldolase / (4S)-4-hydroxy-2-oxoglutarate aldolase: eda (GFC28_1030).
4. D-Glyceraldehyde 3-phosphate <=> 3-Phospho-D-glyceroyl phosphate. Reaction R01061 (gap), as in step 6 of module M00001. Alternatively: Reaction R01063 (gap), as in step 6 of module M00001.
5. 3-Phospho-D-glyceroyl phosphate <=> 3-Phospho-D-glycerate. Reaction R01512 (pgk), as in step 7 of module M00001.

[Propanoyl-CoA metabolism, propanoyl-CoA => succinyl-CoA (module M00741, partly present)]
1. Propanoyl-CoA => (S)-Methylmalonyl-CoA. ATP + Propanoyl-CoA + HCO3- <=> ADP + Orthophosphate + (S)-Methylmalonyl-CoA (R01859, EC 6.4.1.3). Catalysed by propionyl-CoA carboxylase beta subunit: GFC28_10.
2. (S)-Methylmalonyl-CoA => (R)-Methylmalonyl-CoA. (R)-Methylmalonyl-CoA <=> (S)-Methylmalonyl-CoA (R02765, EC 5.1.99.1). Catalysed by methylmalonyl-CoA/ethylmalonyl-CoA epimerase: mce (GFC28_9).
3. (R)-Methylmalonyl-CoA <=> Succinyl-CoA (R00833, EC 5.4.99.2). Catalysed by methylmalonyl-CoA mutase: GFC28_3804, GFC28_3805.

[Serine biosynthesis, glycerate-3P => serine (module M00020, partly present)]
1. 3-Phospho-D-glycerate => 3-Phosphonooxypyruvate. 3-Phospho-D-glycerate + NAD+ <=> 3-Phosphonooxypyruvate + NADH + H+ (R01513, EC 1.1.1.95). Catalysed by D-3-phosphoglycerate dehydrogenase / 2-oxoglutarate reductase: serA (GFC28_99).
2. 3-Phosphonooxypyruvate => O-Phospho-L-serine. O-Phospho-L-serine + 2-Oxoglutarate <=> 3-Phosphonooxypyruvate + L-Glutamate (R04173, EC 2.6.1.52). Catalysed by phosphoserine aminotransferase: serC (GFC28_1910).
3. O-Phospho-L-serine => L-Serine. Reaction R00582. No gene is listed for this step.

[Further reactions]
- Acetyl-CoA => Malonyl-CoA. ATP + Acetyl-CoA + HCO3- <=> ADP + Orthophosphate + Malonyl-CoA (R00742, EC 6.4.1.2). Catalysed by acetyl-CoA carboxylase, biotin carboxylase subunit: accC (GFC28_3775), GFC28_619; acetyl-CoA carboxylase carboxyl transferase subunit alpha: accA (GFC28_3410); acetyl-CoA carboxylase carboxyl transferase subunit beta: accD (GFC28_3409); acetyl-CoA carboxylase biotin carboxyl carrier protein: accB (GFC28_3774), yngHB (GFC28_620).
- Succinate semialdehyde <=> 4-Hydroxybutanoic acid. 4-Hydroxybutanoic acid + NADP+ <=> Succinate semialdehyde + H+ + NADPH (R09281, EC 1.1.1.-). Catalysed by glyoxylate/succinic semialdehyde reductase: GFC28_2166.
- Crotonoyl-CoA <=> (S)-3-Hydroxybutanoyl-CoA. (S)-3-Hydroxybutanoyl-CoA <=> Crotonoyl-CoA + H2O (R03026, EC 4.2.1.150). Catalysed by short-chain-enoyl-CoA hydratase: GFC28_327, GFC28_335, GFC28_3616, GFC28_622.
- (S)-3-Hydroxybutanoyl-CoA <=> Acetoacetyl-CoA. (S)-3-Hydroxybutanoyl-CoA + NAD+ <=> Acetoacetyl-CoA + NADH + H+ (R01975, EC 1.1.1.35). Catalysed by 3-hydroxyacyl-CoA dehydrogenase: GFC28_3154.
- Acetoacetyl-CoA <=> Acetyl-CoA. 2 Acetyl-CoA <=> CoA + Acetoacetyl-CoA (R00238, EC 2.3.1.9). Catalysed by acetyl-CoA C-acetyltransferase: GFC28_2783.
- (R)-3-Hydroxybutanoyl-CoA <=> Crotonoyl-CoA. (R)-3-Hydroxybutanoyl-CoA <=> Crotonoyl-CoA + H2O (R03027, EC 4.2.1.55). Catalysed by 3-hydroxybutyryl-CoA dehydratase: GFC28_3419.
- (2S)-Ethylmalonyl-CoA <=> (2R)-Ethylmalonyl-CoA (R09979, EC 5.1.99.1). Catalysed by methylmalonyl-CoA/ethylmalonyl-CoA epimerase: mce.
- Glycine => L-Serine. 5,10-Methylenetetrahydrofolate + Glycine + H2O <=> Tetrahydrofolate + L-Serine (R00945, EC 2.1.2.1). Catalysed by glycine hydroxymethyltransferase: GFC28_2815.
- Hydroxypyruvate => D-Glycerate. D-Glycerate + NADP+ <=> Hydroxypyruvate + NADPH + H+ (R01392, EC 1.1.1.79). Catalysed by glyoxylate/succinic semialdehyde reductase: GFC28_2166.
- (S)-Malate <=> Pyruvate. (S)-Malate + NAD+ <=> Pyruvate + CO2 + NADH + H+ (R00214, EC 1.1.1.38). Catalysed by malate dehydrogenase (oxaloacetate-decarboxylating): GFC28_1553.
- Acetate => Acetyl-CoA. ATP + Acetate + CoA <=> AMP + Diphosphate + Acetyl-CoA (R00235, EC 6.2.1.1). Catalysed by acetyl-CoA synthetase: GFC28_3370, GFC28_3381, GFC28_3391.
- Formate + Tetrahydrofolate => 10-Formyltetrahydrofolate. Tetrahydrofolate + Formate + ATP <=> ADP + Orthophosphate + 10-Formyltetrahydrofolate (R00943, EC 6.3.4.3). Catalysed by formate--tetrahydrofolate ligase: GFC28_864.
- 10-Formyltetrahydrofolate => 5,10-Methenyltetrahydrofolate. 5,10-Methenyltetrahydrofolate + H2O <=> 10-Formyltetrahydrofolate + H+ (R01655, EC 3.5.4.9). Catalysed by methylenetetrahydrofolate dehydrogenase (NADP+) / methenyltetrahydrofolate cyclohydrolase: GFC28_3778.
- 5,10-Methenyltetrahydrofolate => 5,10-Methylenetetrahydrofolate. 5,10-Methylenetetrahydrofolate + NADP+ <=> 5,10-Methenyltetrahydrofolate + NADPH (R01220, EC 1.5.1.5). Catalysed by methylenetetrahydrofolate dehydrogenase (NADP+) / methenyltetrahydrofolate cyclohydrolase: GFC28_3778.
- Propanoyl-CoA => Propenoyl-CoA. Electron-transferring flavoprotein + Propanoyl-CoA <=> Reduced electron-transferring flavoprotein + Propenoyl-CoA (R04432, EC 1.3.8.1). Catalysed by butyryl-CoA dehydrogenase: GFC28_2786.
- 3-Oxopropanoate => Acetyl-CoA. 3-Oxopropanoate + CoA + NAD+ <=> Acetyl-CoA + CO2 + NADH + H+ (R00705, EC 1.2.1.18, 1.2.1.27). Catalysed by malonate-semialdehyde dehydrogenase (acetylating) / methylmalonate-semialdehyde dehydrogenase: mmsA (GFC28_275), mmsA (GFC28_987).
- 3-Oxopropanoate => Acetyl-CoA. 3-Oxopropanoate + CoA + NADP+ <=> Acetyl-CoA + CO2 + NADPH + H+ (R00706, EC 1.2.1.18). Catalysed by malonate-semialdehyde dehydrogenase (acetylating) / methylmalonate-semialdehyde dehydrogenase: mmsA.
- Oxaloacetate => Phosphoenolpyruvate. ATP + Oxaloacetate <=> ADP + Phosphoenolpyruvate + CO2 (R00341, EC 4.1.1.49). Catalysed by phosphoenolpyruvate carboxykinase (ATP): pckA (GFC28_3316).
- D-Ribose 5-phosphate <=> 5-Phospho-alpha-D-ribose 1-diphosphate. ATP + D-Ribose 5-phosphate <=> AMP + 5-Phospho-alpha-D-ribose 1-diphosphate (R01049, EC 2.7.6.1). Catalysed by ribose-phosphate pyrophosphokinase: prs (GFC28_2631).
- Pyruvate => Acetyl-CoA. Pyruvate + CoA + NAD+ <=> Acetyl-CoA + CO2 + NADH + H+ (R00209, EC 1.2.1.104). Catalysed by pyruvate dehydrogenase E1 component subunit alpha: pdhA (GFC28_1390); pyruvate dehydrogenase E1 component subunit beta: pdhB (GFC28_1389); dihydrolipoyl dehydrogenase: lpdA; pyruvate dehydrogenase E2 component (dihydrolipoyllysine-residue acetyltransferase): pdhC (GFC28_1388), GFC28_1612, GFC28_2239.
- Butanoyl-CoA => Crotonoyl-CoA. Butanoyl-CoA + FAD <=> FADH2 + Crotonoyl-CoA (R01175, EC 1.3.8.1). Catalysed by butyryl-CoA dehydrogenase: GFC28_2786.
- (S)-3-Hydroxybutanoyl-CoA <=> Acetoacetyl-CoA. (S)-3-Hydroxybutanoyl-CoA + NADP+ <=> Acetoacetyl-CoA + NADPH + H+ (R01976, EC 1.1.1.157). Catalysed by 3-hydroxybutyryl-CoA dehydrogenase: GFC28_1114, GFC28_2784, GFC28_3615, GFC28_420.
- 2-Oxoglutarate => Succinyl-CoA. 2-Oxoglutarate + CoA + NAD+ <=> Succinyl-CoA + CO2 + NADH + H+ (R08549, EC 1.2.1.105). Catalysed by 2-oxoglutarate dehydrogenase E1 component: sucA; dihydrolipoyl dehydrogenase: lpdA; 2-oxoglutarate dehydrogenase E2 component (dihydrolipoamide succinyltransferase): sucB.
- alpha-D-Glucose 6-phosphate <=> beta-D-Fructose 6-phosphate (R02740, EC 5.3.1.9). Catalysed by glucose-6-phosphate isomerase: pgi.
- L-Serine => Ammonia + Pyruvate. L-Serine <=> Pyruvate + Ammonia (R00220, EC 4.3.1.17, 4.3.1.19). Catalysed by L-serine dehydratase: sdaAA (GFC28_1272), sdaAB (GFC28_1273); threonine dehydratase: ilvA (GFC28_610), ilvA (GFC28_849).
- D-Gluconic acid => 6-Phospho-D-gluconate. ATP + D-Gluconic acid <=> ADP + 6-Phospho-D-gluconate (R01737, EC 2.7.1.12). Catalysed by gluconokinase: GFC28_1003.
- Formaldehyde => Formate. S-(Hydroxymethyl)glutathione + NAD+ <=> S-Formylglutathione + NADH + H+ (R06983, EC 1.1.1.284). Catalysed by S-(hydroxymethyl)glutathione dehydrogenase / alcohol dehydrogenase: GFC28_1495.

[Modules complete in this genome]
- Cysteine biosynthesis, serine => cysteine (M00021)
- Formaldehyde assimilation, ribulose monophosphate pathway (M00345)
- Citrate cycle, first carbon oxidation, oxaloacetate => 2-oxoglutarate (M00010)
- Citrate cycle, second carbon oxidation, 2-oxoglutarate => oxaloacetate (M00011)
- Glyoxylate cycle (M00012)
- Glycolysis, core module involving three-carbon compounds (M00002)
- PRPP biosynthesis, ribose-5P => PRPP (M00005)
- Glycolysis (Embden-Meyerhof pathway), glucose => pyruvate (M00001)
- Pentose phosphate pathway, non-oxidative phase, fructose-6P => ribose-5P (M00007)
- Citrate cycle (TCA cycle, Krebs cycle) (M00009)
- Glycine cleavage system (M00621)
- Phosphate acetyltransferase-acetate kinase pathway, acetyl-CoA => acetate (M00579)
- Pyruvate oxidation, pyruvate => acetyl-CoA (M00307)
- Methylcitrate cycle (M00982)
